Glyoxylate and dicarboxylate metabolism in an organism or community that the file does not name
Subsystem of HOT1A3_5OrMore_gapfill_model_SEED_model (wosnat/HOT1A3-model), a genome-scale metabolic model of an organism or community that the file does not name. It holds 5 reactions and 6 genes.
The model file names no subsystems; reactions are grouped by the subsystem or pathway that their identifiers have in BiGG, VMH, KEGG or MetaCyc, so a group may be only a fragment of its pathway.

1. isocitrate glyoxylate lyase succinate forming (rxn00336_c0), EC 4.1.3.1
   Isocitrate => Succinate + Glyoxalate  (cytosol_0)
   Genes: ACZ81_RS13685

2. hydrogen-peroxide:hydrogen-peroxide oxidoreductase (rxn00006_c0), EC 1.11.1.21, 1.11.1.6
   2 H2O + O2 => 2 H2O2  (cytosol_0)
   Genes: ACZ81_RS02015 or ACZ81_RS11995 or ACZ81_RS16920

3. 10-Formyltetrahydrofolate amidohydrolase (rxn00691_c0), EC 3.5.1.10
   H2O + 10-Formyltetrahydrofolate => Formate + H+ + Tetrahydrofolate  (cytosol_0)
   Genes: ACZ81_RS01760

4. 2-Phosphoglycolate phosphohydrolase (rxn00980_c0), EC 3.1.3.18
   H2O + 2-Phosphoglycolate => Phosphate + Glycolate  (cytosol_0)
   Genes: ACZ81_RS10880

5. glycolaldehyde:NAD+ oxidoreductase (rxn00979_c0), EC 1.2.1.21
   Glycolaldehyde + H2O + NAD => 2 H+ + NADH + Glycolate  (cytosol_0)
   Genes: unknown gene

Genes: ACZ81_RS13685, ACZ81_RS02015, ACZ81_RS11995, ACZ81_RS16920, ACZ81_RS01760, ACZ81_RS10880